One subsystem of Alcanivorax-pacificus (paromita98/RECONSTRUCTION-OF-GENOME-SCALE-METABOLIC-MODEL), a genome-scale metabolic model of Isoalcanivorax pacificus: 11 reactions and 3 genes.

reaction | equation | compartment | EC | gene rule | PMID
5alpha-Cholest-7-en-3beta-ol delta7-delta8-isomerase | Zymostenol => Lathosterol | cytosol | 5.3.3.5 | - | -
5alpha-cholest-7-en-3beta-ol, NADH:oxygen 5-oxidoreductase | H+ + O2 + NADH + Lathosterol => 2 H2O + NAD + Provitamin D3 | cytosol | 1.14.19.20, 1.14.21.6 | NZ_CP004387_1_651534_652598 | -
5alpha-cholest-7-en-3beta-ol, NADPH:oxygen 5-oxidoreductase | H+ + O2 + NADPH + Lathosterol => 2 H2O + NADP + Provitamin D3 | cytosol | 1.14.19.20, 1.14.21.6 | NZ_CP004387_1_651534_652598 | -
S-Adenosyl-L-methionine:zymosterol C-methyltransferase | S-Adenosyl-L-methionine + Zymosterol => H+ + S-Adenosyl-homocysteine + Fecosterol | cytosol | 2.1.1.41 | NZ_CP004387_1_3057042_3055873 | -
4alpha-Methylcholesta-8-en-3beta-ol delta7-delta8-isomerase | 4alpha-Methylcholesta-8-en-3beta-ol => Methostenol | cytosol | 5.3.3.5 | - | -
delta8,24-Cholestadien-3beta-ol delta7-delta8-isomerase | Zymosterol => 5alpha-Cholesta-7,24-dien-3beta-ol | cytosol | 5.3.3.5 | - | -
ergosterol:NADP+ Delta24(24(1))-oxidoreductase | H+ + NADPH + 5,7,22,24(28)-Ergostatetraenol => NADP + Ergosterol | cytosol | 1.3.1.71 | NZ_CP004387_1_3331108_3330011 | -
rxn07312 | S-Adenosyl-L-methionine + Cycloartenol => H+ + S-Adenosyl-homocysteine + 24-Methylenecycloartanol | cytosol | 2.1.1.41 | NZ_CP004387_1_3057042_3055873 | -
rxn07315 | 4alpha-Methylfecosterol => 24-Methylene lophenol | cytosol | 5.3.3.5 | - | -
5alpha-cholest-7-en-3beta-ol, NAD(P)H:oxygen 5-oxidoreductase | NADP + Episterol <=> NADPH + 5,7,24(28)-Ergostatrienol | cytosol | 1.14.19.20, 1.14.21.6 | NZ_CP004387_1_651534_652598 | -
5alpha-cholest-7-en-3beta-ol, NAD(P)H:oxygen 5-oxidoreductase | NADP + Episterol <=> H+ + NADPH + 5-Dehydroepisterol | cytosol | 1.14.19.20, 1.14.21.6 | NZ_CP004387_1_651534_652598 | -

Subsystem: ergosterol biosynthesis I